One subsystem of 1867846.3 (emmamglass/ProbioticsAndWomensHealth), a genome-scale metabolic model of Legionella clemsonensis: 8 reactions and 3 genes.
The model file names no subsystems; reactions are grouped by the subsystem or pathway that their identifiers have in BiGG, VMH, KEGG or MetaCyc, so a group may be only a fragment of its pathway.
Gene identifiers with a prefix, such as hch:HCH_01597, appear to be sequence matches in KEGG and can belong to other species.

1. 5alpha-cholest-7-en-3beta-ol, NAD(P)H:oxygen 5-oxidoreductase, EC 1.14.21.6
   NADP + Episterol ⇌ NADPH + 5-Dehydroepisterol + H+  (cytosol)
   Genes: hch:HCH_01597 or hhy:Halhy_6584

2. R07491, EC 1.14.21.6, 1.3.3.-
   Episterol ⇌ 2 H+ + 5-Dehydroepisterol  (cytosol)
   Genes: hch:HCH_01597 or hhy:Halhy_6584

3. rxn07317, EC 1.14.21.6
   delta7-Avenasterol ⇌ 5-Dehydroavenasterol + 2 H+  (cytosol)
   Genes: hch:HCH_01597 or hhy:Halhy_6584

4. rxn07318, EC 1.3.1.21
   2 H+ + 5-Dehydroavenasterol ⇌ Isofucosterol  (cytosol)
   Genes: lcd:clem_14840

5. Delta7-Sterol-C5(6)-Desaturase, EC 1.14.21.6
   O2 + Lathosterol + NADPH + H+ → Provitamin D3 + 2 H2O + NADP  (cytosol)
   Genes: hch:HCH_01597 or hhy:Halhy_6584

6. Cholesterol:NAD+ delta7-oxidoreductase, EC 1.3.1.21
   NADH + H+ + Provitamin D3 ⇌ Cholesterol + NAD  (cytosol)
   Genes: lcd:clem_14840

7. 7-dehydrocholesterol reductase, EC 1.3.1.21
   NADP + Cholesterol ⇌ NADPH + H+ + Provitamin D3  (cytosol)
   Genes: lcd:clem_14840

8. rxn07323, EC 1.3.1.21
   24-Methylenecholesterol → 2 H+ + 5-Dehydroepisterol  (cytosol)
   Genes: lcd:clem_14840

Subsystem: Steroid biosynthesis